Model Exported from COBRA Toolbox (emilpaulitz/PCM): MetaCyc:mevalonate pathway I (eukaryotes and bacteria)
Organism: an organism or community that the file does not name
3 reactions and 11 genes.

1. isopentenyl-diphosphate Delta3-Delta2-isomerase (R01123), EC 5.3.3.2
   [PR0101] Isopentenyl_diphosphate <-> Dimethylallyl_diphosphate  (chloroplast)
   Genes: lcl_NW_015829263.1_prot_XP_016503659.1_17188 or lcl_NW_015829263.1_prot_XP_016503662.1_17190 or lcl_NW_015852085.1_prot_XP_016511696.1_24411 or lcl_NW_015946413.1_prot_XP_016488563.1_79186 or lcl_NW_015946604.1_prot_XP_016488646.1_79262

2. acetyl-CoA:acetyl-CoA C-acetyltransferase (R00238), EC 2.3.1.16, 2.3.1.9
   2 [FA0705] CoA 2:0 [Acetyl coenzyme A] + 4 H+, proton <-> CoA + Acetoacetyl-CoA  (chloroplast)
   Genes: lcl_NW_015821057.1_prot_XP_016500617.1_14427 or lcl_NW_015821132.1_prot_XP_016500660.1_14466 or lcl_NW_015885673.1_prot_XP_016439750.1_35276
   Note: Evidence and GPR from Uniprot or BRENDA

3. acetyl-CoA:acetoacetyl-CoA C-acetyltransferase (thioester-hydrolysing, carboxymethyl-forming) (R01978), EC 2.3.3.10
   H2O, water + [FA0705] CoA 2:0 [Acetyl coenzyme A] + Acetoacetyl-CoA -> CoA + (S)-3-Hydroxy-3-methylglutaryl-CoA  (chloroplast)
   Genes: Potri.003G120300 or Potri.001G111700 or Potri.003G120400
   Note: Evidence and GPR from Uniprot or BRENDA

Genes: lcl_NW_015829263.1_prot_XP_016503659.1_17188, lcl_NW_015829263.1_prot_XP_016503662.1_17190, lcl_NW_015852085.1_prot_XP_016511696.1_24411, lcl_NW_015946413.1_prot_XP_016488563.1_79186, lcl_NW_015946604.1_prot_XP_016488646.1_79262, lcl_NW_015821057.1_prot_XP_016500617.1_14427, lcl_NW_015821132.1_prot_XP_016500660.1_14466, lcl_NW_015885673.1_prot_XP_016439750.1_35276, Potri.003G120300, Potri.001G111700, Potri.003G120400